8209 (SBRG/Pseudomonas_putida_GEMs): Tryptophan metabolism
Organism: an organism or community that the file does not name
4 reactions and 5 genes.
The model file names no subsystems; reactions are grouped by the subsystem or pathway that their identifiers have in BiGG, VMH, KEGG or MetaCyc, so a group may be only a fragment of its pathway.

- H+ + L-Tryptophan → CO2 + Tryptamine cytosol in the cytosol. L Tryptophan decarboxy lyase (EC 4.1.1.28), encoded by PP_2552.
- H2O + O2 + Tryptamine cytosol → Hydrogen peroxide + Indole 3 acetaldehyde + Ammonium in the cytosol. Tryptamineoxygen oxidoreductase deaminating flavin containing (EC 1.4.3.4), encoded by PP_4983.
- H2O + Indole 3 acetaldehyde + NAD+ → 2 H+ + Indole 3 acetate + NADH in the cytosol. aldehyde dehydrogenase indole 3 acetaldehyde NAD (EC 1.2.1.3), encoded by PP_0545.
- 5-hydroxytryptophol + NAD+ → 5-Hydroxyindoleacetaldehyde + H+ + NADH in the cytosol. RE1711 (EC 1.1.1.1), encoded by 31800_02936 or 31800_03816.